Triacylglycerol Degradation TG(20:1(11Z)/18:3(6Z,9Z,12Z)/22:1(13Z)) (SMP0013688, PW014552)

Organism: Arabidopsis thaliana
Category: Metabolite Pathway / Metabolic

Description:
In higher plants, the primary seed storage reserve is triacylglycerol rather than carbohydrates. Thus, triacylglycerol degradation is an important pathway from which plants obtain energy for growth. First, triacylglycerol lipase, an enzyme localized to the oil body (storage vacuole) membrane, catalyzes the conversion of a triglyceride into a 1,2-diglyceride. Second, the predicted enzyme diglyceride lipase (coloured orange in the image) is theorized to catalyze the conversion of a 1,2-diglyceride iinto a 2-acylglycerol. Third, a 2-acylglycerol is spontaneously converted into a 1-monoglyceride. Fourth, acylhydrolase catalyzes the conversion of a 1-monoglyceride into glycerol. Fifth, glycerol kinase catalyzes the conversion of glycerol into glycerol 3-phosphate. Sixth, glycerol-3-phosphate dehydrogenase (coloured dark green in the image), localized to the mitochondrial inner membrane, catalyzes the conversion of glycerol 3-phosphate into glycerone phosphate.

Reactions:
1. Water + TG(20:1(11Z)/18:3(6Z,9Z,12Z)/22:1(13Z)) => DG(20:1(11Z)/18:3(6Z,9Z,12Z)/0:0) + Hydrogen Ion + Erucic acid; enzyme: triacylglycerol lipase (SDP1); EC 3.1.1.3
2. DG(20:1(11Z)/18:3(6Z,9Z,12Z)/0:0) + Water => MG(0:0/18:3(6Z,9Z,12Z)/0:0) + Hydrogen Ion + 11Z-Eicosenoic acid; enzyme: diglyceride lipase (?); EC 3.1.1.34/3.1.1.79
3. MG(0:0/18:3(6Z,9Z,12Z)/0:0) => MG(18:3(6Z,9Z,12Z)/0:0/0:0); spontaneous
4. Water + MG(18:3(6Z,9Z,12Z)/0:0/0:0) => Glycerol + Gamma-Linolenic acid + Hydrogen Ion; enzyme: acylhydrolase (DSEL); EC 3.1.1.23
5. Glycerol + Adenosine triphosphate <=> Adenosine diphosphate + Hydrogen Ion + Glycerol 3-phosphate; enzyme: glycerol kinase (NHO1); EC 2.7.1.30
6. Transport: Glycerol 3-phosphate [Cytosol] => Glycerol 3-phosphate [Mitochondrial Inner Membrane]; transporter: glycerol 3-phosphate transporter (?)
7. Glycerol 3-phosphate + an electron-transfer quinone => Glycerone phosphate + electron-transfer quinol; enzyme: glycerol-3-phosphate dehydrogenase (SDP6); EC 1.1.5.3

Linked pathways:
diacylglycerol and triacylglycerol biosynthesis via TG(20:1(11Z)/18:3(6Z,9Z,12Z)/22:1(13Z))

Proteins:
glycerol kinase (NHO1, Q9M8L4); acylhydrolase (DSEL, O49523); glycerol 3-phosphate transporter (?, Z0Z000); glycerol-3-phosphate dehydrogenase (SDP6, Q9SS48); diglyceride lipase (?, Z0Z000); triacylglycerol lipase (SDP1, Q9LZA6)

Metabolites:
11Z-Eicosenoic acid; Adenosine diphosphate; Adenosine triphosphate; DG(20:1(11Z)/18:3(6Z,9Z,12Z)/0:0); Erucic acid; Gamma-Linolenic acid; Glycerol; Glycerol 3-phosphate; Glycerone phosphate; Hydrogen Ion; MG(0:0/18:3(6Z,9Z,12Z)/0:0); MG(18:3(6Z,9Z,12Z)/0:0/0:0); TG(20:1(11Z)/18:3(6Z,9Z,12Z)/22:1(13Z)); Water; an electron-transfer quinone; electron-transfer quinol

References:
PMID 22303259, PMID 21477884, PMID 14756771, PMID 12586344, PMID 11130712, PMID 27862469, PMID 11130713